phytyl diphosphate biosynthesis in Romboutsia timonensis (metagenomic species pangenome msp_0422)
Subsystem of Gut microbiome atlas model msp_0422, a genome-scale metabolic model of Romboutsia timonensis (metagenomic species pangenome msp_0422). It holds 3 reactions.
The model file names no subsystems; reactions are grouped by the subsystem or pathway that their identifiers have in BiGG, VMH, KEGG or MetaCyc, so a group may be only a fragment of its pathway.

reaction | equation | compartment | EC | gene rule | PMID
dihydrogeranylgeranyl-diphosphate:NADP+ oxidoreductase | NADPH + H+ + Geranylgeranyl diphosphate => NADP + Dihydrogeranylgeranyl diphosphate | cytosol | 1.3.1.- | - | -
tetrahydrogeranylgeranyl-diphosphate:NADP+ oxidoreductase | NADPH + H+ + Dihydrogeranylgeranyl diphosphate <=> NADP + Tetrahydrogeranylgeranyl diphosphate | cytosol | 1.3.1.- | - | -
phytyl-diphosphate:NADP+ oxidoreductase | NADPH + H+ + Tetrahydrogeranylgeranyl diphosphate <=> NADP + Phytyl diphosphate | cytosol | 1.3.1.- | - | -